Cardiolipin Biosynthesis CL(a-13:0/i-18:0/i-24:0/i-21:0)[rac] (SMP0460979)

Organism: Homo sapiens
Category: Metabolite Pathway / Metabolic

Description
Cardiolipin (CL) is an important component of the inner mitochondrial membrane where it constitutes about 20% of the total lipid composition. It is essential for the optimal function of numerous enzymes that are involved in mitochondrial energy metabolism (Wikipedia). Cardiolipin biosynthesis occurs mainly in the mitochondria, but there also exists an alternative synthesis route for CDP-diacylglycerol that takes place in the endoplasmic reticulum. This second route may supplement this pathway. All membrane-localized enzymes are coloured dark green in the image. First, dihydroxyacetone phosphate (or glycerone phosphate) from glycolysis is used by the cytosolic enzyme glycerol-3-phosphate dehydrogenase [NAD(+)] to synthesize sn-glycerol 3-phosphate. Second, the mitochondrial outer membrane enzyme glycerol-3-phosphate acyltransferase esterifies an acyl-group to the sn-1 position of sn-glycerol 3-phosphate to form 1-acyl-sn-glycerol 3-phosphate (lysophosphatidic acid or LPA). Third, the enzyme 1-acyl-sn-glycerol-3-phosphate acyltransferase converts LPA into phosphatidic acid (PA or 1,2-diacyl-sn-glycerol 3-phosphate) by esterifying an acyl-group to the sn-2 position of the glycerol backbone. PA is then transferred to the inner mitochondrial membrane to continue cardiolipin synthesis. Fourth, magnesium-dependent phosphatidate cytidylyltransferase catalyzes the conversion of PA into CDP-diacylglycerol. Fifth, CDP-diacylglycerol--glycerol-3-phosphate 3-phosphatidyltransferase synthesizes phosphatidylglycerophosphate (PGP). Sixth, phosphatidylglycerophosphatase and protein-tyrosine phosphatase dephosphorylates PGP to form phosphatidylglycerol (PG). Last, cardiolipin synthase catalyzes the synthesis of cardiolipin by transferring a phosphatidyl group from a second CDP-diacylglycerol to PG. It requires a divalent metal cation cofactor.

Reactions among these elements
1. Dihydroxyacetone phosphate + NADH => Glycerol 3-phosphate + NAD; enzyme: Glycerol-3-phosphate dehydrogenase [NAD(+)], cytoplasmic (GPD1)
2. Anteisotridecanoyl-CoA + Glycerol 3-phosphate => Coenzyme A + LysoPA(a-13:0/0:0); enzyme: Glycerol-3-phosphate acyltransferase (GPAM)
3. LysoPA(a-13:0/0:0) + Isooctadecanoyl-CoA => PA(a-13:0/i-18:0) + Coenzyme A; enzyme: 1-Acyl-sn-glycerol-3-phosphate acyltransferase epsilon (AGPAT5)
4. Cytidine triphosphate + PA(a-13:0/i-18:0) => Pyrophosphate + CDP-DG(a-13:0/i-18:0); enzyme: Phosphatidate cytidylyltransferase 2 (CDS2)
5. CDP-DG(a-13:0/i-18:0) + Glycerol 3-phosphate => PGP(a-13:0/i-18:0) + Cytidine monophosphate; enzyme: CDP-diacylglycerol--glycerol-3-phosphate 3-phosphatidyltransferase, mitochondrial (PGS1)

Proteins
Glycerol-3-phosphate dehydrogenase [NAD(+)], cytoplasmic (GPD1, P21695); 1-Acyl-sn-glycerol-3-phosphate acyltransferase epsilon (AGPAT5, Q9NUQ2); Phosphatidate cytidylyltransferase 2 (CDS2, O95674); CDP-diacylglycerol--glycerol-3-phosphate 3-phosphatidyltransferase, mitochondrial (PGS1, Q32NB8); Phosphatidylglycerophosphatase and protein-tyrosine phosphatase 1 (PTPMT1, Q8WUK0); Cardiolipin synthase (CRLS1, Q9UJA2); Glycerol-3-phosphate acyltransferase

Genes in the diagram
GPAM

Metabolites
Anteisotridecanoyl-CoA; CDP-DG(a-13:0/i-18:0); CDP-DG(i-24:0/i-21:0); Coenzyme A; Cytidine monophosphate; Cytidine triphosphate; Dihydroxyacetone phosphate; Glycerol 3-phosphate; Hydrogen Ion; Isooctadecanoyl-CoA; LysoPA(a-13:0/0:0); NAD; NADH; PA(a-13:0/i-18:0); PG(16:0/16:0); PGP(a-13:0/i-18:0); Phosphate; Pyrophosphate; Water

References
PMID 16678169, PMID 21173190, PMID 22409430, PMID 16460752, PMID 24549054, PMID 7772607, PMID 14702039, PMID 17974005